Pathway: Tyrosine metabolism - Paenibacillus mucilaginosus 3016
KEGG pathway pmq00350
Organism: Paenibacillus mucilaginosus 3016 (Prokaryotes > Bacteria > Bacilli > Paenibacillus)
The steps and any description are KEGG's general ones. This genome's genes are matched to them by orthology.
Class: Metabolism > Amino acid metabolism

[Reactions]
  L-Tyrosine <=> 3-(4-Hydroxyphenyl)pyruvate. L-Tyrosine + 2-Oxoglutarate <=> 3-(4-Hydroxyphenyl)pyruvate + L-Glutamate (R00734, EC 2.6.1.9). Catalysed by histidinol-phosphate aminotransferase: PM3016_3040, PM3016_6932.
  4-Hydroxyphenylacetate => 3,4-Dihydroxyphenylacetate. 4-Hydroxyphenylacetate + Oxygen + NADH + H+ <=> 3,4-Dihydroxyphenylacetate + NAD+ + H2O (R02698, EC 1.14.14.9). Catalysed by 4-hydroxyphenylacetate 3-monooxygenase: PM3016_4358.
  3-Hydroxyphenylacetate => 3,4-Dihydroxyphenylacetate. 3-Hydroxyphenylacetate + Oxygen + NADH + H+ <=> 3,4-Dihydroxyphenylacetate + NAD+ + H2O (R03299, EC 1.14.14.9). Catalysed by 4-hydroxyphenylacetate 3-monooxygenase: PM3016_4358.
  3,4-Dihydroxyphenylethyleneglycol <=> 3,4-Dihydroxymandelaldehyde. 3,4-Dihydroxyphenylethyleneglycol + NAD+ <=> 3,4-Dihydroxymandelaldehyde + NADH + H+ (R04880, EC 1.1.1.1). Catalysed by S-(hydroxymethyl)glutathione dehydrogenase / alcohol dehydrogenase: PM3016_4802, PM3016_4961, PM3016_718; acetaldehyde dehydrogenase / alcohol dehydrogenase: PM3016_1744.
